Porphyrin and chlorophyll metabolism in Streptococcus agalactiae CNCTC 10/84
Subsystem of 1427374.3 (emmamglass/Bacterial_Pathogens_GENRE_Database), a genome-scale metabolic model of Streptococcus agalactiae CNCTC 10/84. It holds 17 reactions and 15 genes.
The model file names no subsystems; reactions are grouped by the subsystem or pathway that their identifiers have in BiGG, VMH, KEGG or MetaCyc, so a group may be only a fragment of its pathway.
Gene identifiers with a prefix, such as gei:GEI7407_2575, appear to be sequence matches in KEGG and can belong to other species.

- Cobalt-precorrin 8 <=> Cobyrinate + H+ in the cytosol. precorrin-8X methylmutase (EC 5.4.1.2, 5.4.99.60), encoded by gei:GEI7407_2575.
- Precorrin 8 + 3 H+ <=> Hydrogenobyrinate in the cytosol. Precorrin 8X 11,12-methylmutase (EC 5.4.1.2, 5.4.99.61), encoded by gei:GEI7407_2575.
- Adenosyl cobyrinate diamide + 4 H2O + 4 ATP + 4 L-Glutamine <=> Adenosylcobyric acid + 4 ADP + 4 Phosphate + 4 L-Glutamate + 4 H+ in the cytosol. adenosylcobyric acid synthase (glutamine-hydrolysing) (EC 6.3.5.10), encoded by metf:CFE53_05520.
- tRNA-Glu + ATP + L-Glutamate <=> L-Glutamyl-tRNA-Glu + PPi + AMP + H+ in the cytosol. Glutamate--Trna Ligase (EC 6.1.1.17, 6.1.1.24), encoded by san:gbs0112.
- CoproporphyrinogenIII + 2 S-Adenosyl-L-methionine <=> 2 L-Methionine + ProtoporphyrinogenIX + 2 5'-Deoxyadenosine + 2 CO2 in the cytosol. Coproporphyrinogen-Iii:S-Adenosyl-L-Methionine Oxidoreductase(Decarboxylating) (EC 1.3.98.3, 1.3.99.22), encoded by bwh:A9C19_05950.
- Dimethylbenzimidazole + Nicotinate ribonucleotide <=> Niacin + alpha-Ribazole 5'-phosphate + H+ in the cytosol. CobT (EC 2.4.2.21), encoded by bpl:BURPS1106A_1037 or bpsa:BBU_1201.
- Cobalt-precorrin 5B + S-Adenosyl-L-methionine <=> Cobalt-precorrin 6 + S-Adenosyl-homocysteine + H+ in the cytosol. S-Adenosyl-L-Methionine:Cobalt-Precorrin-5B (C1)-Methyltransferase (EC 2.1.1.195), encoded by fpa:FPR_29210 or pth:PTH_0951 or fpr:FP2_02770.
- S-Adenosyl-L-methionine + Cobalt-precorrin 6B <=> Cobalt-precorrin 7 + S-Adenosyl-homocysteine + H+ in the cytosol. rxn07588 (EC 2.1.1.-, 2.1.1.132), encoded by mfe:Mefer_0878.
- UroporphyrinogenIII + 2 S-Adenosyl-L-methionine <=> 2 S-Adenosyl-homocysteine + H+ + Precorrin 2 in the cytosol. Uroporphyrinogen Methyltransferase (EC 2.1.1.107), encoded by tig:THII_0982.
- Precorrin 2 + NAD <=> NADH + 2 H+ + Sirohydrochlorin in the cytosol. S-Adenosyl-L-methionine:uroporphyrin-III C-methyltransferase (EC 1.3.1.76), encoded by tig:THII_0982.
- Co2+ + Sirohydrochlorin <=> Cobalt-precorrin 2 + 2 H+ in the cytosol. Anaerobic Cobalt Chelatase (EC 4.99.1.3), encoded by kal:KALB_1452.
- Fe2+ + Sirohydrochlorin <=> Siroheme + 2 H+ in the cytosol. Sirohydrochlorin Ferrochelatase (EC 4.99.1.4), encoded by tig:THII_0982.
- 4 Fe2+ + O2 + 4 H+ <=> 4 fe3 + 2 H2O in the cytosol. Fe(II):oxygen oxidoreductase (EC 1.16.3.1), no gene assigned.
- 13(1)-Oxo-Mg-protoporphyrin IX 13-monomethyl ester + A <=> Divinylprotochlorophyllide + AH2 in the cytosol. rxn11667, encoded by cyj:Cyan7822_3999 or tur:AT726_06940.
- 13(1)-Hydroxy-Mg-protoporphyrin IX 13-monomethyl ester + A <=> 13(1)-Oxo-Mg-protoporphyrin IX 13-monomethyl ester + AH2 in the cytosol. rxn11666, encoded by cyj:Cyan7822_3999 or tur:AT726_06940.
- Mg-Protoporphyrin IX 13-monomethyl ester + H2O + A <=> 13(1)-Hydroxy-Mg-protoporphyrin IX 13-monomethyl ester + AH2 in the cytosol. rxn11665, encoded by cyj:Cyan7822_3999 or tur:AT726_06940.
- Bilirubin-bisglucuronoside + 2 H2O + 3 AH2 <=> D-Urobilinogen + 2 beta-D-Glucuronic acid + 3 A in the cytosol. Bilirubin beta-diglucuronide glucuronosohydrolase (EC 1.-.-.-), encoded by sagn:W903_0784.

Genes: gei:GEI7407_2575, metf:CFE53_05520, bwh:A9C19_05950, san:gbs0112, bpl:BURPS1106A_1037, bpsa:BBU_1201, fpa:FPR_29210, pth:PTH_0951, fpr:FP2_02770, mfe:Mefer_0878, kal:KALB_1452, cyj:Cyan7822_3999, tur:AT726_06940, tig:THII_0982, sagn:W903_0784